One subsystem of 2045440.0 (lanl/friendlyNets), a genome-scale metabolic model of Bifidobacterium felsineum: 12 reactions and 22 genes.
The model file names no subsystems; reactions are grouped by the subsystem or pathway that their identifiers have in BiGG, VMH, KEGG or MetaCyc, so a group may be only a fragment of its pathway.

- H2O + 2 ATP + CO2 + NH3 → Carbamoylphosphate + 2 ADP + Phosphate + 3 H+ in the cytosol. Carbon-dioxide:ammonia ligase (ADP-forming,carbamate-phosphorylating) (EC 6.3.4.16, 6.3.4.16-), encoded by WP_100494105.1.
- Citrulline + ATP + L-Aspartate → PPi + AMP + 2 H+ + L-Argininosuccinate in the cytosol. L-Citrulline:L-aspartate ligase (AMP-forming) (EC 6.3.4.5), encoded by WP_100493690.1.
- L-Argininosuccinate ⇌ L-Arginine + Fumarate in the cytosol. 2-(Nomega-L-arginino)succinate arginine-lyase (fumarate-forming) (EC 4.3.2.1), encoded by WP_100494893.1.
- L-Aspartate ⇌ NH3 + Fumarate in the cytosol. L-Aspartate ammonia-lyase (EC 3.5.1.38, 4.3.1.1), encoded by WP_100493390.1.
- 2-Oxoglutarate + L-Alanine ⇌ Pyruvate + L-Glutamate in the cytosol. L-Alanine:2-oxoglutarate aminotransferase (EC 2.6.1.2), encoded by WP_165773716.1 or WP_100493993.1.
- L-Glutamine + D-fructose-6-phosphate ⇌ L-Glutamate + D-Glucosamine phosphate in the cytosol. L-glutamine:D-fructose-6-phosphate isomerase (deaminating) (EC 2.6.1.16), encoded by WP_100494482.1.
- ATP + NH3 + L-Glutamate → ADP + Phosphate + L-Glutamine + H+ in the cytosol. L-Glutamate:ammonia ligase (ADP-forming) (EC 6.3.1.2), encoded by WP_100493791.1 or WP_100493673.1.
- H2O + L-Glutamine → NH3 + L-Glutamate in the cytosol. L-Glutamine amidohydrolase (EC 3.5.1.2, 3.5.1.38, 6.3.5.4), encoded by WP_100494367.1 or WP_100494368.1 or WP_100494196.1.
- H2O + NADP + L-Glutamate ⇌ NADPH + NH3 + 2-Oxoglutarate + H+ in the cytosol. L-Glutamate:NADP+ oxidoreductase (deaminating) (EC 1.4.1.3, 1.4.1.4), encoded by WP_100493178.1 or WP_100494069.1 or WP_100494070.1.
- 2-Oxoglutarate + L-Aspartate ⇌ L-Glutamate + Oxaloacetate in the cytosol. L-Aspartate:2-oxoglutarate aminotransferase (EC 2.6.1.1), encoded by WP_100493438.1 or WP_165773782.1 or WP_100494431.1 or WP_100494795.1 or WP_100494460.1 or WP_165773749.1 or WP_100493403.1.
- NADP + 2 L-Glutamate ⇌ NADPH + 2-Oxoglutarate + L-Glutamine + H+ in the cytosol. L-Glutamate:NADP+ oxidoreductase (transaminating) (EC 1.4.1.13), encoded by WP_100494069.1 and WP_100494070.1.
- L-Glutamine + 6-O-phosphonato-beta-D-fructofuranose → L-Glutamate + D-Glucosamine phosphate in the cytosol. L-glutamine:D-fructose-6-phosphate isomerase (deaminating) (EC 2.6.1.16), no gene assigned.

Subsystem: Alanine, aspartate and glutamate metabolism